Galactose metabolism in an organism or community that the file does not name
Subsystem of BF_RA_Cellulose (itsamit/BovineGut), a genome-scale metabolic model of an organism or community that the file does not name. It holds 25 reactions and 37 genes.
The model file names no subsystems; reactions are grouped by the subsystem or pathway that their identifiers have in BiGG, VMH, KEGG or MetaCyc, so a group may be only a fragment of its pathway.

- D-Tagatose 6-phosphate + ATP <=> D-Tagatose 1,6-biphosphate + ADP + H+ in the c0ra. ATP:D-tagatose-6-phosphate 1-phosphotransferase (EC 2.7.1.11, 2.7.1.144, 2.7.1.56), encoded by ((fig|6666666.1104744.peg.1149) and unknown gene) or fig|6666666.1104744.peg.2678 or fig|6666666.1104744.peg.1779 or fig|6666666.1104744.peg.460 or fig|6666666.1104744.peg.1757.
- UDP-glucose <=> UDP-galactose in the c0ra. UDPglucose 4-epimerase (EC 5.1.3.2), encoded by fig|6666666.1104744.peg.4176 or fig|6666666.1104744.peg.334 or fig|6666666.1104744.peg.3893 or fig|6666666.1104744.peg.1367.
- D-Galactose 1-phosphate + UTP <=> PPi + UDP-galactose in the c0ra. UTP alpha D galactose 1 phosphate uridylyltransferase (EC 2.7.7.10), encoded by fig|6666666.1104744.peg.2265.
- Stachyose + H2O => Galactose + Melitose in the c0ra. a-galactosidase (stachyose) (EC 3.2.1.22), encoded by fig|6666666.1104744.peg.1151 or fig|6666666.1104744.peg.1711 or fig|6666666.1104744.peg.160 or fig|6666666.1104744.peg.636 or fig|6666666.1104744.peg.1100.
- Melibiose + H2O <=> D-Glucose + Galactose in the c0ra. melibiose galactohydrolase (EC 3.2.1.22), encoded by fig|6666666.1104744.peg.1151 or fig|6666666.1104744.peg.160 or fig|6666666.1104744.peg.1711 or fig|6666666.1104744.peg.636 or fig|6666666.1104744.peg.1100.
- ATP + Galactose <=> ADP + H+ + D-Galactose 1-phosphate in the c0ra. ATP:D-galactose 1-phosphotransferase (EC 2.7.1.6), encoded by fig|6666666.1104744.peg.1757.
- Melitose + H2O => Sucrose + Galactose in the c0ra. Raffinose galactohydrolase (EC 3.2.1.22), encoded by fig|6666666.1104744.peg.636 or fig|6666666.1104744.peg.1100 or fig|6666666.1104744.peg.1151 or fig|6666666.1104744.peg.160 or fig|6666666.1104744.peg.1711.
- H2O + Melitose => D-Fructose + Melibiose in the c0ra. Raffinose fructohydrolase (EC 3.2.1.26), encoded by fig|6666666.1104744.peg.703.
- Manninotriose + H2O => Galactose + Melibiose in the c0ra. rxn03838 (EC 3.2.1.22), encoded by fig|6666666.1104744.peg.636 or fig|6666666.1104744.peg.1100 or fig|6666666.1104744.peg.1151 or fig|6666666.1104744.peg.160 or fig|6666666.1104744.peg.1711.
- Galactinol + H2O <=> L-Inositol + Galactose in the c0bf. 3 O alpha D Galactosyl 1D myo inositol galactohydrolase (EC 3.2.1.22), encoded by fig|6666666.1032887.peg.1023.
- Epimelibiose + H2O <=> Galactose + D-Mannose in the c0bf. Epimelibiose galactohydrolase (EC 3.2.1.22), encoded by fig|6666666.1032887.peg.1023.
- Melibiose + H2O <=> D-Glucose + Galactose in the c0bf. melibiose galactohydrolase (EC 3.2.1.22), encoded by fig|6666666.1032887.peg.2971 or fig|6666666.1032887.peg.1999 or fig|6666666.1032887.peg.1991 or fig|6666666.1032887.peg.1533 or fig|6666666.1032887.peg.3028 or fig|6666666.1032887.peg.1023.
- Galactosylglycerol + H2O <=> Glycerol + Galactose in the c0bf. Galactosylglycerol galactohydrolase (EC 3.2.1.22), encoded by fig|6666666.1032887.peg.1023.
- ATP + Galactose <=> ADP + H+ + D-Galactose 1-phosphate in the c0bf. ATP:D-galactose 1-phosphotransferase (EC 2.7.1.6), encoded by fig|6666666.1032887.peg.824.
- D-Galactose 1-phosphate + UTP <=> PPi + UDP-galactose in the c0bf. UTP alpha D galactose 1 phosphate uridylyltransferase (EC 2.7.7.10), encoded by fig|6666666.1032887.peg.823.
- UDP-glucose <=> UDP-galactose in the c0bf. UDPglucose 4-epimerase (EC 5.1.3.2), encoded by fig|6666666.1032887.peg.1353 or fig|6666666.1032887.peg.3285 or fig|6666666.1032887.peg.2795 or fig|6666666.1032887.peg.1852 or fig|6666666.1032887.peg.1370.
- UDP-galactose <=> UDP-D-galacto-1,4-furanose in the c0bf. UDP-D-galactopyranose furanomutase (EC 5.4.99.9), encoded by fig|6666666.1032887.peg.2799.
- Melibiitol + H2O <=> Sorbitol + Galactose in the c0bf. Melibiitol galactohydrolase (EC 3.2.1.22), encoded by fig|6666666.1032887.peg.1023.
- 6-Phospho-D-galactose <=> D-Tagatose 6-phosphate in the c0bf. D-Galactose 6-phosphate ketol-isomerase (EC 5.3.1.26), encoded by fig|6666666.1032887.peg.897.
- D-Tagatose 6-phosphate + ATP <=> D-Tagatose 1,6-biphosphate + ADP + H+ in the c0bf. ATP:D-tagatose-6-phosphate 1-phosphotransferase (EC 2.7.1.11, 2.7.1.144, 2.7.1.56), encoded by (unknown gene and (fig|6666666.1032887.peg.599)) or fig|6666666.1032887.peg.3004 or fig|6666666.1032887.peg.1574 or fig|6666666.1032887.peg.3911 or fig|6666666.1032887.peg.824.
- NAD + Galactitol 1-phosphate <=> NADH + H+ + D-Tagatose 6-phosphate in the c0bf. Galactitol-1-phosphate:NAD oxidoreductase (EC 1.1.1.-, 1.1.1.251), encoded by fig|6666666.1032887.peg.1817 or fig|6666666.1032887.peg.1817.
- Stachyose + H2O => Galactose + Melitose in the c0bf. a-galactosidase (stachyose) (EC 3.2.1.22), encoded by fig|6666666.1032887.peg.1999 or fig|6666666.1032887.peg.2971 or fig|6666666.1032887.peg.3028 or fig|6666666.1032887.peg.1533 or fig|6666666.1032887.peg.1991 or fig|6666666.1032887.peg.1023.
- Melitose + H2O => Sucrose + Galactose in the c0bf. Raffinose galactohydrolase (EC 3.2.1.22), encoded by fig|6666666.1032887.peg.1533 or fig|6666666.1032887.peg.3028 or fig|6666666.1032887.peg.1991 or fig|6666666.1032887.peg.1999 or fig|6666666.1032887.peg.2971 or fig|6666666.1032887.peg.1023.
- H2O + Sucrose => D-Glucose + D-Fructose in the c0bf. sucrose glucohydrolase (EC 3.2.1.10, 3.2.1.20, 3.2.1.48), encoded by fig|6666666.1032887.peg.2887.
- Manninotriose + H2O => Galactose + Melibiose in the c0bf. rxn03838 (EC 3.2.1.22), encoded by fig|6666666.1032887.peg.1533 or fig|6666666.1032887.peg.3028 or fig|6666666.1032887.peg.1991 or fig|6666666.1032887.peg.1999 or fig|6666666.1032887.peg.2971 or fig|6666666.1032887.peg.1023.